Cardiolipin Biosynthesis CL(18:2(9Z,12Z)/16:0/18:1(9Z)/18:4(6Z,9Z,12Z,15Z)) (SMP0216887)

Organism: Homo sapiens
Category: Metabolite Pathway / Metabolic

Summary
Cardiolipin (CL) is an important component of the inner mitochondrial membrane where it constitutes about 20% of the total lipid composition. It is essential for the optimal function of numerous enzymes that are involved in mitochondrial energy metabolism (Wikipedia). Cardiolipin biosynthesis occurs mainly in the mitochondria, but there also exists an alternative synthesis route for CDP-diacylglycerol that takes place in the endoplasmic reticulum. This second route may supplement this pathway. All membrane-localized enzymes are coloured dark green in the image. First, dihydroxyacetone phosphate (or glycerone phosphate) from glycolysis is used by the cytosolic enzyme glycerol-3-phosphate dehydrogenase [NAD(+)] to synthesize sn-glycerol 3-phosphate. Second, the mitochondrial outer membrane enzyme glycerol-3-phosphate acyltransferase esterifies an acyl-group to the sn-1 position of sn-glycerol 3-phosphate to form 1-acyl-sn-glycerol 3-phosphate (lysophosphatidic acid or LPA). Third, the enzyme 1-acyl-sn-glycerol-3-phosphate acyltransferase converts LPA into phosphatidic acid (PA or 1,2-diacyl-sn-glycerol 3-phosphate) by esterifying an acyl-group to the sn-2 position of the glycerol backbone. PA is then transferred to the inner mitochondrial membrane to continue cardiolipin synthesis. Fourth, magnesium-dependent phosphatidate cytidylyltransferase catalyzes the conversion of PA into CDP-diacylglycerol. Fifth, CDP-diacylglycerol--glycerol-3-phosphate 3-phosphatidyltransferase synthesizes phosphatidylglycerophosphate (PGP). Sixth, phosphatidylglycerophosphatase and protein-tyrosine phosphatase dephosphorylates PGP to form phosphatidylglycerol (PG). Last, cardiolipin synthase catalyzes the synthesis of cardiolipin by transferring a phosphatidyl group from a second CDP-diacylglycerol to PG. It requires a divalent metal cation cofactor.

References
PMID 16678169, PMID 21173190, PMID 22409430, PMID 16460752, PMID 24549054, PMID 7772607, PMID 14702039, PMID 17974005